A KEGG organism pathway
Organism: Staphylococcus aureus subsp. aureus 11819-97 (CA-MRSA) (Prokaryotes > Bacteria > Bacilli > Staphylococcus) (part 2 of 6)
Genes are placed on KEGG's reference pathway by orthology. The organism may not use every step.

## Reaction sequence 9
(7) 6,7-Dimethyl-8-(D-ribityl)lumazine <=> Riboflavin. 2 6,7-Dimethyl-8-(D-ribityl)lumazine <=> Riboflavin + 5-Amino-6-(1-D-ribitylamino)uracil (R00066, EC 2.5.1.9). Catalysed by riboflavin synthase: ribE (MS7_1773).
(8) Riboflavin <=> FMN. ATP + Riboflavin <=> ADP + FMN (R00549, EC 2.7.1.26). Catalysed by riboflavin kinase / FMN adenylyltransferase: ribF (MS7_1230).
(9) FMN <=> FAD. ATP + FMN <=> Diphosphate + FAD (R00161, EC 2.7.7.2). Catalysed by riboflavin kinase / FMN adenylyltransferase: ribF.

## Reaction sequence 10
(1) Oxaloacetate <=> Phosphoenolpyruvate. ATP + Oxaloacetate <=> ADP + Phosphoenolpyruvate + CO2 (R00341, EC 4.1.1.49). Catalysed by phosphoenolpyruvate carboxykinase (ATP): pckA (MS7_1790).
(2) Phosphoenolpyruvate <=> 2-Phospho-D-glycerate. Reaction R00658 (eno), as in step 9 of reaction sequence 7.
(3) 2-Phospho-D-glycerate <=> 3-Phospho-D-glycerate. Reaction R01518 (MS7_0366, gpmA, gpmI), as in step 8 of reaction sequence 7.
(4) 3-Phospho-D-glycerate <=> 3-Phospho-D-glyceroyl phosphate. Reaction R01512 (pgk), as in step 7 of reaction sequence 7.
(5) 3-Phospho-D-glyceroyl phosphate <=> D-Glyceraldehyde 3-phosphate. Reaction R01061 (MS7_0823, MS7_1694), as in step 6 of reaction sequence 7. Alternatively: Reaction R01063 (MS7_1694), as in step 6 of reaction sequence 7.
(6) D-Glyceraldehyde 3-phosphate <=> Glycerone phosphate. Reaction R01015 (tpiA), as in step 5 of reaction sequence 7.
(7) Glycerone phosphate + D-Glyceraldehyde 3-phosphate <=> D-Fructose 1,6-bisphosphate. Reaction R01068 (fda, fba), as in step 4 of reaction sequence 7.
(8) D-Fructose 1,6-bisphosphate <=> D-Fructose 6-phosphate. D-Fructose 1,6-bisphosphate + H2O <=> D-Fructose 6-phosphate + Orthophosphate (R00762, EC 3.1.3.11). Catalysed by fructose-1,6-bisphosphatase III: fbp (MS7_2521).

## Reaction sequence 11
(1) Chorismate <=> Isochorismate (R01717, EC 5.4.4.2). Catalysed by menaquinone-specific isochorismate synthase: MS7_1000.
(2) Isochorismate <=> 2-Succinyl-5-enolpyruvyl-6-hydroxy-3-cyclohexene-1-carboxylate. Isochorismate + 2-Oxoglutarate <=> 2-Succinyl-5-enolpyruvyl-6-hydroxy-3-cyclohexene-1-carboxylate + CO2 (R08165, EC 2.2.1.9). Catalysed by 2-succinyl-5-enolpyruvyl-6-hydroxy-3-cyclohexene-1-carboxylate synthase: menD (MS7_1001).
(3) 2-Succinyl-5-enolpyruvyl-6-hydroxy-3-cyclohexene-1-carboxylate <=> (1R,6R)-6-Hydroxy-2-succinylcyclohexa-2,4-diene-1-carboxylate. 2-Succinyl-5-enolpyruvyl-6-hydroxy-3-cyclohexene-1-carboxylate <=> (1R,6R)-6-Hydroxy-2-succinylcyclohexa-2,4-diene-1-carboxylate + Pyruvate (R08166, EC 4.2.99.20). Catalysed by 2-succinyl-6-hydroxy-2,4-cyclohexadiene-1-carboxylate synthase: menH (MS7_1002).
(4) (1R,6R)-6-Hydroxy-2-succinylcyclohexa-2,4-diene-1-carboxylate <=> 2-Succinylbenzoate. 2-Succinylbenzoate + H2O <=> (1R,6R)-6-Hydroxy-2-succinylcyclohexa-2,4-diene-1-carboxylate (R04031, EC 4.2.1.113). Catalysed by o-succinylbenzoate synthase: menC (MS7_1794).
(5) 2-Succinylbenzoate <=> 2-Succinylbenzoyl-CoA. ATP + 2-Succinylbenzoate + CoA <=> AMP + Diphosphate + 2-Succinylbenzoyl-CoA (R04030, EC 6.2.1.26). Catalysed by o-succinylbenzoate---CoA ligase: menE (MS7_1795).
(6) 2-Succinylbenzoyl-CoA <=> 1,4-Dihydroxy-2-naphthoyl-CoA. 2-Succinylbenzoyl-CoA <=> 1,4-Dihydroxy-2-naphthoyl-CoA + H2O (R07263, EC 4.1.3.36). Catalysed by naphthoate synthase: menB (MS7_1003).
(7) 1,4-Dihydroxy-2-naphthoyl-CoA <=> 1,4-Dihydroxy-2-naphthoate. 1,4-Dihydroxy-2-naphthoyl-CoA + H2O <=> 1,4-Dihydroxy-2-naphthoate + CoA (R07262, EC 3.1.2.28). Catalysed by 1,4-dihydroxy-2-naphthoyl-CoA hydrolase: MS7_0899.
(8) 1,4-Dihydroxy-2-naphthoate + all-trans-Polyprenyl diphosphate <=> Demethylmenaquinol. all-trans-Polyprenyl diphosphate + 1,4-Dihydroxy-2-naphthoate <=> Demethylmenaquinol + Diphosphate + CO2 (R10757, EC 2.5.1.74). Catalysed by 1,4-dihydroxy-2-naphthoate polyprenyltransferase: MS7_0999.
(9) Demethylmenaquinol <=> Menaquinol. Demethylmenaquinol + S-Adenosyl-L-methionine <=> Menaquinol + S-Adenosyl-L-homocysteine (R09736, EC 2.1.1.163). Catalysed by demethylmenaquinone methyltransferase / 2-methoxy-6-polyprenyl-1,4-benzoquinol methylase: ubiE (MS7_1425).

## Reaction sequence 12
(1) L-Glutamyl-tRNA(Glu) <=> (S)-4-Amino-5-oxopentanoate. L-Glutamyl-tRNA(Glu) + NADPH + H+ <=> (S)-4-Amino-5-oxopentanoate + tRNA(Glu) + NADP+ (R04109, EC 1.2.1.70). Catalysed by glutamyl-tRNA reductase: hemA (MS7_1680).
(2) (S)-4-Amino-5-oxopentanoate <=> 5-Aminolevulinate. 5-Aminolevulinate <=> (S)-4-Amino-5-oxopentanoate (R02272, EC 5.4.3.8). Catalysed by glutamate-1-semialdehyde 2,1-aminomutase: MS7_1675, MS7_1899.
(3) 5-Aminolevulinate <=> Porphobilinogen. 2 5-Aminolevulinate <=> Porphobilinogen + 2 H2O (R00036, EC 4.2.1.24). Catalysed by porphobilinogen synthase: hemB (MS7_1676).
(4) Porphobilinogen <=> Hydroxymethylbilane. 4 Porphobilinogen + H2O <=> Hydroxymethylbilane + 4 Ammonia (R00084, EC 2.5.1.61). Catalysed by hydroxymethylbilane synthase: hemC (MS7_1678).
(5) Hydroxymethylbilane <=> Uroporphyrinogen III. Hydroxymethylbilane <=> Uroporphyrinogen III + H2O (R03165, EC 4.2.1.75). Catalysed by uroporphyrinogen-III synthase: MS7_1677.
(6) Uroporphyrinogen III <=> Coproporphyrinogen III. Uroporphyrinogen III <=> Coproporphyrinogen III + 4 CO2 (R03197, EC 4.1.1.37). Catalysed by uroporphyrinogen decarboxylase: hemE (MS7_1839).
(7) Coproporphyrinogen III <=> Coproporphyrin III. Coproporphyrinogen III + 3 Oxygen <=> Coproporphyrin III + 3 Hydrogen peroxide (R04178, EC 1.3.3.15). Catalysed by protoporphyrinogen/coproporphyrinogen III oxidase: hemG (MS7_1837).
(8) Coproporphyrin III <=> Fe-coproporphyrin III. Fe-coproporphyrin III + 2 H+ <=> Coproporphyrin III + Fe2+ (R11329, EC 4.99.1.9). Catalysed by protoporphyrin/coproporphyrin ferrochelatase: hemH (MS7_1838).
(9) Fe-coproporphyrin III <=> Heme. Fe-coproporphyrin III + 2 Hydrogen peroxide <=> Heme + 2 CO2 + 4 H2O (R11522, EC 1.3.98.5). Catalysed by hydrogen peroxide-dependent heme synthase: MS7_0576.

## Reaction sequence 13
(1) ADP <=> dADP. dADP + Thioredoxin disulfide + H2O <=> Thioredoxin + ADP (R02017, EC 1.17.4.1). Catalysed by ribonucleoside-diphosphate reductase alpha chain: MS7_0782; ribonucleoside-diphosphate reductase beta chain: MS7_0783.
(2) dADP <=> dATP. ATP + dADP <=> ADP + dATP (R01137, EC 2.7.4.6). Catalysed by nucleoside-diphosphate kinase: ndk (MS7_1423).
(3) New starting compound: GDP <=> dGDP. dGDP + Thioredoxin disulfide + H2O <=> GDP + Thioredoxin (R02019, EC 1.17.4.1). Catalysed by ribonucleoside-diphosphate reductase alpha chain: MS7_0782; ribonucleoside-diphosphate reductase beta chain: MS7_0783.
(4) dGDP <=> dGTP. ATP + dGDP <=> ADP + dGTP (R01857, EC 2.7.4.6). Catalysed by nucleoside-diphosphate kinase: ndk.
(5) New starting compound: CDP <=> dCDP. dCDP + Thioredoxin disulfide + H2O <=> Thioredoxin + CDP (R02024, EC 1.17.4.1). Catalysed by ribonucleoside-diphosphate reductase alpha chain: MS7_0782; ribonucleoside-diphosphate reductase beta chain: MS7_0783.
(6) dCDP <=> dCTP. ATP + dCDP <=> ADP + dCTP (R02326, EC 2.7.4.6). Catalysed by nucleoside-diphosphate kinase: ndk.
(7) New starting compound: UDP <=> dUDP. dUDP + Thioredoxin disulfide + H2O <=> Thioredoxin + UDP (R02018, EC 1.17.4.1). Catalysed by ribonucleoside-diphosphate reductase alpha chain: MS7_0782; ribonucleoside-diphosphate reductase beta chain: MS7_0783.
(8) dUDP <=> dUTP. ATP + dUDP <=> ADP + dUTP (R02331, EC 2.7.4.6). Catalysed by nucleoside-diphosphate kinase: ndk.

## Reaction sequence 14
(1) GTP <=> Formamidopyrimidine nucleoside triphosphate. Reaction R00428 (folE2), as in step 1 of reaction sequence 3.
(2) Formamidopyrimidine nucleoside triphosphate <=> 2,5-Diaminopyrimidine nucleoside triphosphate. Reaction R05046 (folE2), as in step 2 of reaction sequence 3.
(3) 2,5-Diaminopyrimidine nucleoside triphosphate <=> 2,5-Diamino-6-(5'-triphosphoryl-3',4'-trihydroxy-2'-oxopentyl)-amino-4-oxopyrimidine. Reaction R05048 (folE2), as in step 3 of reaction sequence 3.
(4) 2,5-Diamino-6-(5'-triphosphoryl-3',4'-trihydroxy-2'-oxopentyl)-amino-4-oxopyrimidine <=> 7,8-Dihydroneopterin 3'-triphosphate. Reaction R04639 (folE2), as in step 4 of reaction sequence 3.
(5) 7,8-Dihydroneopterin 3'-triphosphate <=> 6-Carboxy-5,6,7,8-tetrahydropterin. 7,8-Dihydroneopterin 3'-triphosphate + H2O <=> 6-Carboxy-5,6,7,8-tetrahydropterin + Acetaldehyde + Triphosphate (R09959, EC 4.1.2.50). Catalysed by 6-pyruvoyltetrahydropterin/6-carboxytetrahydropterin synthase: queD (MS7_0762).
(6) 6-Carboxy-5,6,7,8-tetrahydropterin <=> 7-Carboxy-7-carbaguanine. 6-Carboxy-5,6,7,8-tetrahydropterin <=> 7-Carboxy-7-carbaguanine + Ammonia (R10002, EC 4.3.99.3). Catalysed by 7-carboxy-7-deazaguanine synthase: queE (MS7_0761).
(7) 7-Carboxy-7-carbaguanine <=> 7-Cyano-7-carbaguanine. 2 ATP + Ammonia + 7-Carboxy-7-carbaguanine <=> 2 AMP + 2 Diphosphate + 7-Cyano-7-carbaguanine (R09978, EC 6.3.4.20). Catalysed by 7-cyano-7-deazaguanine synthase: queC (MS7_0763).
(8) 7-Cyano-7-carbaguanine <=> 7-Aminomethyl-7-carbaguanine. 7-Aminomethyl-7-carbaguanine + 2 NADP+ <=> 7-Cyano-7-carbaguanine + 2 NADPH + 2 H+ (R07605, EC 1.7.1.13). Catalysed by 7-cyano-7-deazaguanine reductase: queF (MS7_0779).

## Reaction sequence 15
(1) Phosphoenolpyruvate + D-Erythrose 4-phosphate <=> 2-Dehydro-3-deoxy-D-arabino-heptonate 7-phosphate. Phosphoenolpyruvate + D-Erythrose 4-phosphate + H2O <=> 2-Dehydro-3-deoxy-D-arabino-heptonate 7-phosphate + Orthophosphate (R01826, EC 2.5.1.54). Catalysed by 3-deoxy-7-phosphoheptulonate synthase / chorismate mutase: MS7_1743.
(2) 2-Dehydro-3-deoxy-D-arabino-heptonate 7-phosphate <=> 3-Dehydroquinate. 2-Dehydro-3-deoxy-D-arabino-heptonate 7-phosphate <=> 3-Dehydroquinate + Orthophosphate (R03083, EC 4.2.3.4). Catalysed by 3-dehydroquinate synthase: aroB (MS7_1421).
(3) 3-Dehydroquinate <=> 3-Dehydroshikimate. 3-Dehydroquinate <=> 3-Dehydroshikimate + H2O (R03084, EC 4.2.1.10). Catalysed by 3-dehydroquinate dehydratase I: aroD (MS7_0855).
(4) 3-Dehydroshikimate <=> Shikimate. Shikimate + NADP+ <=> 3-Dehydroshikimate + NADPH + H+ (R02413, EC 1.1.1.25). Catalysed by shikimate dehydrogenase: aroE (MS7_1613).
(5) Shikimate <=> Shikimate 3-phosphate. ATP + Shikimate <=> ADP + Shikimate 3-phosphate (R02412, EC 2.7.1.71). Catalysed by shikimate kinase: MS7_1555.
(6) Shikimate 3-phosphate <=> 5-O-(1-Carboxyvinyl)-3-phosphoshikimate. Phosphoenolpyruvate + Shikimate 3-phosphate <=> Orthophosphate + 5-O-(1-Carboxyvinyl)-3-phosphoshikimate (R03460, EC 2.5.1.19). Catalysed by 3-phosphoshikimate 1-carboxyvinyltransferase: MS7_1420.
(7) 5-O-(1-Carboxyvinyl)-3-phosphoshikimate <=> Chorismate. 5-O-(1-Carboxyvinyl)-3-phosphoshikimate <=> Chorismate + Orthophosphate (R01714, EC 4.2.3.5). Catalysed by chorismate synthase: aroC (MS7_1422).

## Reaction sequence 16
(1) L-Serine <=> O-Phospho-L-serine. ATP + L-Serine <=> ADP + O-Phospho-L-serine (R12344, EC 2.7.1.225). Catalysed by L-serine kinase (ATP) / ParB family transcriptional regulator, heme-responsive regulator: MS7_0116.
(2) O-Phospho-L-serine <=> N-[(2S)-2-Amino-2-carboxyethyl]-L-glutamate. O-Phospho-L-serine + L-Glutamate <=> N-[(2S)-2-Amino-2-carboxyethyl]-L-glutamate + Orthophosphate (R11705, EC 2.5.1.140). Catalysed by N-(2-amino-2-carboxyethyl)-L-glutamate synthase: MS7_0108.
(3) N-[(2S)-2-Amino-2-carboxyethyl]-L-glutamate <=> L-2,3-Diaminopropanoate. N-[(2S)-2-Amino-2-carboxyethyl]-L-glutamate + NAD+ + H2O <=> 2-Oxoglutarate + L-2,3-Diaminopropanoate + NADH + H+ (R11655, EC 1.5.1.51). Catalysed by N-[(2S)-2-amino-2-carboxyethyl]-L-glutamate dehydrogenase: MS7_0109.
(4) L-2,3-Diaminopropanoate + Citrate <=> 2-[(L-Alanin-3-ylcarbamoyl)methyl]-2-hydroxybutanedioate. ATP + L-2,3-Diaminopropanoate + Citrate <=> AMP + Diphosphate + 2-[(L-Alanin-3-ylcarbamoyl)methyl]-2-hydroxybutanedioate (R12308, EC 6.3.2.54). Catalysed by L-2,3-diaminopropanoate---citrate ligase: MS7_0112.
(5) 2-[(L-Alanin-3-ylcarbamoyl)methyl]-2-hydroxybutanedioate <=> 2-[(2-Aminoethylcarbamoyl)methyl]-2-hydroxybutanedioate. 2-[(L-Alanin-3-ylcarbamoyl)methyl]-2-hydroxybutanedioate <=> 2-[(2-Aminoethylcarbamoyl)methyl]-2-hydroxybutanedioate + CO2 (R12309, EC 4.1.1.117). Catalysed by 2-[(L-alanin-3-ylcarbamoyl)methyl]-2-hydroxybutanedioate decarboxylase: MS7_0115.
(6) 2-[(2-Aminoethylcarbamoyl)methyl]-2-hydroxybutanedioate <=> 2-[(L-Alanin-3-ylcarbamoyl)methyl]-3-(2-aminoethylcarbamoyl)-2-hydroxypropanoate. ATP + 2-[(2-Aminoethylcarbamoyl)methyl]-2-hydroxybutanedioate + L-2,3-Diaminopropanoate <=> AMP + Diphosphate + 2-[(L-Alanin-3-ylcarbamoyl)methyl]-3-(2-aminoethylcarbamoyl)-2-hydroxypropanoate (R12311, EC 6.3.2.55). Catalysed by 2-[(L-alanin-3-ylcarbamoyl)methyl]-3-(2-aminoethylcarbamoyl)-2-hydroxypropanoate/diaminobutyryl-citryl-ethanolamine synthase: MS7_0113.
(7) 2-[(L-Alanin-3-ylcarbamoyl)methyl]-3-(2-aminoethylcarbamoyl)-2-hydroxypropanoate <=> Staphyloferrin B. ATP + 2-[(L-Alanin-3-ylcarbamoyl)methyl]-3-(2-aminoethylcarbamoyl)-2-hydroxypropanoate + 2-Oxoglutarate <=> AMP + Diphosphate + Staphyloferrin B (R12312, EC 6.3.2.56). Catalysed by staphyloferrin B/achromobactin synthase: MS7_0110.

## Reaction sequence 17
(1) D-Fructose 6-phosphate <=> D-Glucosamine 6-phosphate. L-Glutamine + D-Fructose 6-phosphate <=> L-Glutamate + D-Glucosamine 6-phosphate (R00768, EC 2.6.1.16). Catalysed by glutamine---fructose-6-phosphate transaminase (isomerizing): glmS (MS7_2170).
(2) D-Glucosamine 6-phosphate <=> alpha-D-Glucosamine 1-phosphate. alpha-D-Glucosamine 1-phosphate <=> D-Glucosamine 6-phosphate (R02060, EC 5.4.2.10). Catalysed by phosphoglucosamine mutase: glmM (MS7_2176).
(3) alpha-D-Glucosamine 1-phosphate <=> N-Acetyl-alpha-D-glucosamine 1-phosphate. Acetyl-CoA + alpha-D-Glucosamine 1-phosphate <=> CoA + N-Acetyl-alpha-D-glucosamine 1-phosphate (R05332, EC 2.3.1.157). Catalysed by bifunctional UDP-N-acetylglucosamine pyrophosphorylase / glucosamine-1-phosphate N-acetyltransferase: glmU (MS7_0476).
(4) N-Acetyl-alpha-D-glucosamine 1-phosphate <=> UDP-N-acetyl-alpha-D-glucosamine. UTP + N-Acetyl-alpha-D-glucosamine 1-phosphate <=> Diphosphate + UDP-N-acetyl-alpha-D-glucosamine (R00416, EC 2.7.7.23). Catalysed by bifunctional UDP-N-acetylglucosamine pyrophosphorylase / glucosamine-1-phosphate N-acetyltransferase: glmU.
(5) UDP-N-acetyl-alpha-D-glucosamine <=> UDP-N-acetyl-3-(1-carboxyvinyl)-D-glucosamine. Phosphoenolpyruvate + UDP-N-acetyl-alpha-D-glucosamine <=> UDP-N-acetyl-3-(1-carboxyvinyl)-D-glucosamine + Orthophosphate (R00660, EC 2.5.1.7). Catalysed by UDP-N-acetylglucosamine 1-carboxyvinyltransferase: MS7_2116, MS7_2140.
(6) UDP-N-acetyl-3-(1-carboxyvinyl)-D-glucosamine <=> UDP-N-acetylmuramate. UDP-N-acetylmuramate + NAD+ <=> UDP-N-acetyl-3-(1-carboxyvinyl)-D-glucosamine + NADH + H+ (R03191, EC 1.3.1.98). Catalysed by UDP-N-acetylmuramate dehydrogenase: murB (MS7_0788). Alternatively: UDP-N-acetylmuramate + NADP+ <=> UDP-N-acetyl-3-(1-carboxyvinyl)-D-glucosamine + NADPH + H+ (R03192, EC 1.3.1.98). Catalysed by UDP-N-acetylmuramate dehydrogenase: murB.

## Reaction sequence 18
(1) Chorismate <=> Anthranilate. Chorismate + Ammonia <=> Anthranilate + Pyruvate + H2O (R00985, EC 4.1.3.27). Catalysed by anthranilate synthase component I: MS7_1324; anthranilate synthase component II: MS7_1325. Alternatively: Chorismate + L-Glutamine <=> Anthranilate + Pyruvate + L-Glutamate (R00986, EC 4.1.3.27). Catalysed by anthranilate synthase component I: MS7_1324; anthranilate synthase component II: MS7_1325.
(2) Anthranilate <=> N-(5-Phospho-D-ribosyl)anthranilate. N-(5-Phospho-D-ribosyl)anthranilate + Diphosphate <=> Anthranilate + 5-Phospho-alpha-D-ribose 1-diphosphate (R01073, EC 2.4.2.18). Catalysed by anthranilate phosphoribosyltransferase: trpD (MS7_1326).
(3) N-(5-Phospho-D-ribosyl)anthranilate <=> 1-(2-Carboxyphenylamino)-1-deoxy-D-ribulose 5-phosphate (R03509, EC 5.3.1.24). Catalysed by phosphoribosylanthranilate isomerase: MS7_1328.
(4) 1-(2-Carboxyphenylamino)-1-deoxy-D-ribulose 5-phosphate <=> Indoleglycerol phosphate. 1-(2-Carboxyphenylamino)-1-deoxy-D-ribulose 5-phosphate <=> Indoleglycerol phosphate + CO2 + H2O (R03508, EC 4.1.1.48). Catalysed by indole-3-glycerol phosphate synthase: MS7_1327.
(5) Indoleglycerol phosphate <=> L-Tryptophan. L-Serine + Indoleglycerol phosphate <=> L-Tryptophan + D-Glyceraldehyde 3-phosphate + H2O (R02722, EC 4.2.1.20). Catalysed by tryptophan synthase alpha chain: trpA (MS7_1330); tryptophan synthase beta chain: trpB (MS7_1329).

## Reaction sequence 19
(1) UDP <=> dUDP. Reaction R02018 (MS7_0782, MS7_0783), as in step 7 of reaction sequence 13.
(2) dUDP <=> dUTP. Reaction R02331 (ndk), as in step 8 of reaction sequence 13.
(3) dUTP <=> dUMP. dUTP + H2O <=> dUMP + Diphosphate (R02100, EC 3.6.1.23). Catalysed by dUTP diphosphatase: dut (MS7_1480).
(4) dUMP <=> dTMP. dUMP + 5,10-Methylenetetrahydrofolate <=> Dihydrofolate + dTMP (R02101, EC 2.1.1.45). Catalysed by thymidylate synthase: thyA (MS7_1383).
(5) dTMP <=> dTDP. ATP + dTMP <=> ADP + dTDP (R02094, EC 2.7.4.9). Catalysed by dTMP kinase: tmk (MS7_0459).
(6) dTDP <=> dTTP. ATP + dTDP <=> ADP + dTTP (R02093, EC 2.7.4.6). Catalysed by nucleoside-diphosphate kinase: ndk.

## Reaction sequence 20
(1) IMP <=> Xanthosine 5'-phosphate. IMP + NAD+ + H2O <=> Xanthosine 5'-phosphate + NADH + H+ (R01130, EC 1.1.1.205). Catalysed by IMP dehydrogenase: guaB (MS7_0379).
(2) Xanthosine 5'-phosphate <=> GMP. ATP + Xanthosine 5'-phosphate + Ammonia <=> AMP + Diphosphate + GMP (R01230, EC 6.3.5.2). Catalysed by GMP synthase (glutamine-hydrolysing): guaA (MS7_0380). Alternatively: ATP + Xanthosine 5'-phosphate + L-Glutamine + H2O <=> AMP + Diphosphate + GMP + L-Glutamate (R01231, EC 6.3.5.2). Catalysed by GMP synthase (glutamine-hydrolysing): guaA.
(3) GMP <=> GDP. ATP + GMP <=> ADP + GDP (R00332, EC 2.7.4.8). Catalysed by guanylate kinase: gmk (MS7_1167).
(4) GDP <=> GTP. ATP + GDP <=> ADP + GTP (R00330, EC 2.7.4.6). Catalysed by nucleoside-diphosphate kinase: ndk.

## Reaction sequence 21
(1) UMP <=> UDP. ATP + UMP <=> ADP + UDP (R00158, EC 2.7.4.22). Catalysed by uridylate kinase: pyrH (MS7_1216).
(2) UDP <=> UTP. ATP + UDP <=> ADP + UTP (R00156, EC 2.7.4.6). Catalysed by nucleoside-diphosphate kinase: ndk.
(3) UTP <=> CTP. ATP + UTP + Ammonia <=> ADP + Orthophosphate + CTP (R00571, EC 6.3.4.2). Catalysed by CTP synthase: pyrG (MS7_2145). Alternatively: ATP + UTP + L-Glutamine + H2O <=> ADP + Orthophosphate + CTP + L-Glutamate (R00573, EC 6.3.4.2). Catalysed by CTP synthase: pyrG.
(4) CTP <=> CDP. ATP + CDP <=> ADP + CTP (R00570, EC 2.7.4.6). Catalysed by nucleoside-diphosphate kinase: ndk.

## Reaction sequence 22
(1) L-Valine <=> 3-Methyl-2-oxobutanoic acid. Reaction R01214 (ilvE), as in step 5 of reaction sequence 5.
(2) 3-Methyl-2-oxobutanoic acid <=> 2-Dehydropantoate. 5,10-Methylenetetrahydrofolate + 3-Methyl-2-oxobutanoic acid + H2O <=> Tetrahydrofolate + 2-Dehydropantoate (R01226, EC 2.1.2.11). Catalysed by 3-methyl-2-oxobutanoate hydroxymethyltransferase: panB (MS7_2604).
(3) 2-Dehydropantoate <=> (R)-Pantoate. (R)-Pantoate + NADP+ <=> 2-Dehydropantoate + NADPH + H+ (R02472, EC 1.1.1.169). Catalysed by 2-dehydropantoate 2-reductase: MS7_2457, MS7_2605.
(4) New starting compound: L-Aspartate <=> beta-Alanine. L-Aspartate <=> beta-Alanine + CO2 (R00489, EC 4.1.1.11). Catalysed by aspartate 1-decarboxylase: panD (MS7_2602).
(5) (R)-Pantoate + beta-Alanine <=> Pantothenate. ATP + (R)-Pantoate + beta-Alanine <=> AMP + Diphosphate + Pantothenate (R02473, EC 6.3.2.1). Catalysed by pantoate--beta-alanine ligase: panC (MS7_2603).

## Reaction sequence 23
(1) Pantothenate <=> D-4'-Phosphopantothenate. ATP + Pantothenate <=> ADP + D-4'-Phosphopantothenate (R03018, EC 2.7.1.33). Catalysed by type II pantothenate kinase: coaA (MS7_2148).
(2) D-4'-Phosphopantothenate <=> (R)-4'-Phosphopantothenoyl-L-cysteine. CTP + D-4'-Phosphopantothenate + L-Cysteine <=> CMP + Diphosphate + (R)-4'-Phosphopantothenoyl-L-cysteine (R04231, EC 6.3.2.5). Catalysed by phosphopantothenoylcysteine decarboxylase / phosphopantothenate---cysteine ligase: coaBC (MS7_1169).
(3) (R)-4'-Phosphopantothenoyl-L-cysteine <=> Pantetheine 4'-phosphate. (R)-4'-Phosphopantothenoyl-L-cysteine <=> Pantetheine 4'-phosphate + CO2 (R03269, EC 4.1.1.36). Catalysed by phosphopantothenoylcysteine decarboxylase / phosphopantothenate---cysteine ligase: coaBC.
(4) Pantetheine 4'-phosphate <=> Dephospho-CoA. ATP + Pantetheine 4'-phosphate <=> Diphosphate + Dephospho-CoA (R03035, EC 2.7.7.3). Catalysed by pantetheine-phosphate adenylyltransferase: coaD (MS7_1081).
(5) Dephospho-CoA <=> CoA. ATP + Dephospho-CoA <=> ADP + CoA (R00130, EC 2.7.1.24). Catalysed by dephospho-CoA kinase: coaE (MS7_1695).

## Reaction sequence 24
(1) Pimeloyl-[acyl-carrier protein] <=> 8-Amino-7-oxononanoate. Pimeloyl-[acyl-carrier protein] + L-Alanine <=> 8-Amino-7-oxononanoate + Acyl-carrier protein + CO2 (R10124, EC 2.3.1.47). Catalysed by 8-amino-7-oxononanoate synthase: MS7_2439.
(2) New starting compound: Pimeloyl-CoA <=> 8-Amino-7-oxononanoate. Pimeloyl-CoA + L-Alanine <=> 8-Amino-7-oxononanoate + CoA + CO2 (R03210, EC 2.3.1.47). Catalysed by 8-amino-7-oxononanoate synthase: MS7_2439.
(3) 8-Amino-7-oxononanoate <=> 7,8-Diaminononanoate. S-Adenosyl-L-methionine + 8-Amino-7-oxononanoate <=> S-Adenosyl-4-methylthio-2-oxobutanoate + 7,8-Diaminononanoate (R03231, EC 2.6.1.62). Catalysed by adenosylmethionine---8-amino-7-oxononanoate aminotransferase: bioA (MS7_2441).
(4) 7,8-Diaminononanoate <=> Dethiobiotin. ATP + 7,8-Diaminononanoate + CO2 <=> ADP + Orthophosphate + Dethiobiotin (R03182, EC 6.3.3.3). Catalysed by dethiobiotin synthetase: bioD (MS7_2442).
(5) Dethiobiotin <=> Biotin. Dethiobiotin + Sulfur donor + 2 S-Adenosyl-L-methionine + 2 e- + 2 H+ <=> Biotin + 2 L-Methionine + 2 5'-Deoxyadenosine (R01078, EC 2.8.1.6). Catalysed by biotin synthase: bioB (MS7_2440).

## Reaction sequence 25
(1) GTP <=> (8S)-3',8-Cyclo-7,8-dihydroguanosine 5'-triphosphate. GTP + S-Adenosyl-L-methionine + Reduced acceptor <=> (8S)-3',8-Cyclo-7,8-dihydroguanosine 5'-triphosphate + 5'-Deoxyadenosine + L-Methionine + Acceptor (R09394, EC 4.1.99.22). Catalysed by GTP 3',8-cyclase: moaA (MS7_2287).
(2) (8S)-3',8-Cyclo-7,8-dihydroguanosine 5'-triphosphate <=> Precursor Z. (8S)-3',8-Cyclo-7,8-dihydroguanosine 5'-triphosphate + H2O <=> Precursor Z + Diphosphate (R11372, EC 4.6.1.17). Catalysed by cyclic pyranopterin monophosphate synthase: moaC (MS7_2293).
(3) Precursor Z <=> Molybdopterin. Precursor Z + 2 Thiocarboxy-[sulfur-carrier protein] <=> Molybdopterin + 2 Sulfur-carrier protein (R09395, EC 2.8.1.12). Catalysed by molybdopterin synthase catalytic subunit: moaE (MS7_2290).
(4) Molybdopterin <=> Adenylated molybdopterin. ATP + Molybdopterin <=> Diphosphate + Adenylated molybdopterin (R09726, EC 2.7.7.75). Catalysed by molybdopterin adenylyltransferase: moaB (MS7_2294).
(5) Adenylated molybdopterin <=> Molybdoenzyme molybdenum cofactor. Adenylated molybdopterin + Molybdate <=> Molybdoenzyme molybdenum cofactor + AMP + H2O (R09735, EC 2.10.1.1). Catalysed by molybdopterin molybdotransferase: moeA (MS7_2292).

## Reaction sequence 26
(1) trans,trans-Farnesyl diphosphate <=> Presqualene diphosphate. 2 trans,trans-Farnesyl diphosphate <=> Diphosphate + Presqualene diphosphate (R00702, EC 2.5.1.96). Catalysed by 4,4'-diapophytoene synthase: crtM (MS7_2569).
(2) Presqualene diphosphate <=> 4,4'-Diapophytoene. Presqualene diphosphate <=> 4,4'-Diapophytoene + Diphosphate (R09793, EC 2.5.1.96). Catalysed by 4,4'-diapophytoene synthase: crtM.
(3) 4,4'-Diapophytoene <=> 4,4'-Diaponeurosporene. 4,4'-Diapophytoene + 3 FAD <=> 4,4'-Diaponeurosporene + 3 FADH2 (R07653, EC 1.3.8.2). Catalysed by 4,4'-diapophytoene desaturase: crtI (MS7_2568).
(4) 4,4'-Diaponeurosporene <=> 4,4'-Diaponeurosporen-4-al. 4,4'-Diaponeurosporene + 2 Reduced acceptor + 2 Oxygen <=> 4,4'-Diaponeurosporen-4-al + 2 Acceptor + 3 H2O (R09727, EC 1.14.99.44). Catalysed by diapolycopene oxygenase: crtP (MS7_2571).
(5) 4,4'-Diaponeurosporen-4-al <=> 4,4'-Diaponeurosporenic acid. 4,4'-Diaponeurosporen-4-al + Reduced acceptor + Oxygen <=> 4,4'-Diaponeurosporenic acid + Acceptor + H2O (R09728, EC 1.2.99.-). Catalysed by 4,4'-diapolycopenoate synthase / 4,4'-diaponeurosporenal dehydrogenase: MS7_1956; diapolycopene oxygenase: crtP.
(6) 4,4'-Diaponeurosporenic acid <=> Glucosyl-4,4'-diaponeurosporenoate (R07655, EC 2.4.1.-). Catalysed by 4,4'-diaponeurosporenoate glycosyltransferase: crtQ (MS7_2570).
(7) Glucosyl-4,4'-diaponeurosporenoate <=> Staphyloxanthin (R07656, EC 2.3.1.-). Catalysed by glycosyl-4,4'-diaponeurosporenoate acyltransferase: crtO (MS7_2572).

## Reaction sequence 27
(1) IMP <=> N6-(1,2-Dicarboxyethyl)-AMP. GTP + IMP + L-Aspartate <=> GDP + Orthophosphate + N6-(1,2-Dicarboxyethyl)-AMP (R01135, EC 6.3.4.4). Catalysed by adenylosuccinate synthase: purA (MS7_0017).
(2) N6-(1,2-Dicarboxyethyl)-AMP <=> AMP. N6-(1,2-Dicarboxyethyl)-AMP <=> Fumarate + AMP (R01083, EC 4.3.2.2). Catalysed by adenylosuccinate lyase: purB.
(3) AMP <=> ADP. ATP + AMP <=> 2 ADP (R00127, EC 2.7.4.3). Catalysed by adenylate kinase: adk (MS7_2249).
(4) ADP <=> ATP. ATP + NDP <=> ADP + Nucleoside triphosphate (R00331, EC 2.7.4.6). Catalysed by nucleoside-diphosphate kinase: ndk.

## Reaction sequence 28
(1) Tetrahydrofolate <=> 5,10-Methylenetetrahydrofolate. 5,10-Methylenetetrahydrofolate + Glycine + H2O <=> Tetrahydrofolate + L-Serine (R00945, EC 2.1.2.1). Catalysed by glycine hydroxymethyltransferase: glyA (MS7_2129).
(2) 5,10-Methylenetetrahydrofolate <=> 5,10-Methenyltetrahydrofolate. 5,10-Methylenetetrahydrofolate + NADP+ <=> 5,10-Methenyltetrahydrofolate + NADPH (R01220, EC 1.5.1.5). Catalysed by methylenetetrahydrofolate dehydrogenase (NADP+) / methenyltetrahydrofolate cyclohydrolase: MS7_1021.
(3) 5,10-Methenyltetrahydrofolate <=> 10-Formyltetrahydrofolate. 5,10-Methenyltetrahydrofolate + H2O <=> 10-Formyltetrahydrofolate + H+ (R01655, EC 3.5.4.9). Catalysed by methylenetetrahydrofolate dehydrogenase (NADP+) / methenyltetrahydrofolate cyclohydrolase: MS7_1021.
(4) 10-Formyltetrahydrofolate <=> Tetrahydrofolate. Tetrahydrofolate + Formate + ATP <=> ADP + Orthophosphate + 10-Formyltetrahydrofolate (R00943, EC 6.3.4.3). Catalysed by formate--tetrahydrofolate ligase: fhs (MS7_1738).

## Reaction sequence 29
(1) D-Ribulose 5-phosphate + Formaldehyde <=> D-arabino-Hex-3-ulose 6-phosphate (R05338, EC 4.1.2.43). Catalysed by 3-hexulose-6-phosphate synthase: hxlA (MS7_0560).
(2) D-arabino-Hex-3-ulose 6-phosphate <=> D-Fructose 6-phosphate (R05339, EC 5.3.1.27). Catalysed by 6-phospho-3-hexuloisomerase: hxlB (MS7_0561).
(3) D-Fructose 6-phosphate <=> D-Fructose 1,6-bisphosphate. Reaction R00756 (pfkA), as in step 3 of reaction sequence 7.
(4) D-Fructose 1,6-bisphosphate <=> D-Glyceraldehyde 3-phosphate. Reaction R01068 (fda, fba), as in step 4 of reaction sequence 7.

## Reaction sequence 30 (genes listed for only part of it)
(1) L-Histidine <=> Urocanate. L-Histidine <=> Urocanate + Ammonia (R01168, EC 4.3.1.3). Catalysed by histidine ammonia-lyase: hutH (MS7_0008).
(2) Urocanate <=> 4-Imidazolone-5-propanoate. 4-Imidazolone-5-propanoate <=> Urocanate + H2O (R02914, EC 4.2.1.49). Catalysed by urocanate hydratase: hutU (MS7_2349).
(3) 4-Imidazolone-5-propanoate <=> N-Formimino-L-glutamate. 4-Imidazolone-5-propanoate + H2O <=> N-Formimino-L-glutamate (R02288, EC 3.5.2.7). Catalysed by imidazolonepropionase: hutI (MS7_2348).
(4) N-Formimino-L-glutamate <=> N-Formyl-L-glutamate. Reaction R02286. No gene is listed for this step.
(5) N-Formyl-L-glutamate <=> L-Glutamate. Reaction R00525. No gene is listed for this step.
  Alternative to steps 4-5: N-Formimino-L-glutamate <=> L-Glutamate. N-Formimino-L-glutamate + H2O <=> L-Glutamate + Formamide (R02285, EC 3.5.3.8). Catalysed by formiminoglutamase: hutG (MS7_2351).

## Reaction sequence 31
(1) Glycine + Lipoylprotein <=> [Protein]-S8-aminomethyldihydrolipoyllysine + CO2 (R03425, EC 1.4.4.2). Catalysed by glycine cleavage system P protein (glycine dehydrogenase) subunit 1: MS7_1553; glycine cleavage system P protein (glycine dehydrogenase) subunit 2: MS7_1552.
(2) [Protein]-S8-aminomethyldihydrolipoyllysine + Tetrahydrofolate <=> Dihydrolipoylprotein + 5,10-Methylenetetrahydrofolate + Ammonia (R04125, EC 2.1.2.10). Catalysed by glycine cleavage system T protein (aminomethyltransferase): gcvT (MS7_1554).
(3) Dihydrolipoylprotein <=> Lipoylprotein. Dihydrolipoylprotein + NAD+ <=> Lipoylprotein + NADH + H+ (R03815, EC 1.8.1.4). Catalysed by dihydrolipoyl dehydrogenase: MS7_1053, MS7_1536.
(4) From the substrate of step 2: Glycine + Tetrahydrofolate <=> Ammonia + 5,10-Methylenetetrahydrofolate. Glycine + Tetrahydrofolate + NAD+ <=> 5,10-Methylenetetrahydrofolate + Ammonia + CO2 + NADH + H+ (R01221, EC 1.4.1.27). Catalysed by glycine cleavage system P protein (glycine dehydrogenase) subunit 1: MS7_1553; glycine cleavage system P protein (glycine dehydrogenase) subunit 2: MS7_1552; dihydrolipoyl dehydrogenase: MS7_1053, MS7_1536; glycine cleavage system T protein (aminomethyltransferase): gcvT; glycine cleavage system H protein: gcvH (MS7_0859).

## Reaction sequence 32
(1) 3-Methyl-2-oxobutanoic acid + Acetyl-CoA <=> alpha-Isopropylmalate. alpha-Isopropylmalate + CoA <=> Acetyl-CoA + 3-Methyl-2-oxobutanoic acid + H2O (R01213, EC 2.3.3.13). Catalysed by 2-isopropylmalate synthase: MS7_0932, leuA (MS7_2069).
(2) alpha-Isopropylmalate => (2R,3S)-3-Isopropylmalate. alpha-Isopropylmalate <=> 2-Isopropylmaleate + H2O (R03968, EC 4.2.1.33). Catalysed by 3-isopropylmalate/(R)-2-methylmalate dehydratase large subunit: leuC (MS7_2071); 3-isopropylmalate/(R)-2-methylmalate dehydratase small subunit: leuD (MS7_2072). Then: (2R,3S)-3-Isopropylmalate <=> 2-Isopropylmaleate + H2O (R04001, EC 4.2.1.33). Catalysed by 3-isopropylmalate/(R)-2-methylmalate dehydratase large subunit: leuC; 3-isopropylmalate/(R)-2-methylmalate dehydratase small subunit: leuD.
(3) (2R,3S)-3-Isopropylmalate <=> 4-Methyl-2-oxopentanoate. (2R,3S)-3-Isopropylmalate + NAD+ <=> (2S)-2-Isopropyl-3-oxosuccinate + NADH + H+ (R04426, EC 1.1.1.85). Catalysed by 3-isopropylmalate dehydrogenase: leuB (MS7_2070). Then: 4-Methyl-2-oxopentanoate + CO2 <=> (2S)-2-Isopropyl-3-oxosuccinate (R01652). Non-enzymatic.

Name of this pathway: Metabolic pathways - Staphylococcus aureus subsp. aureus 11819-97 (CA-MRSA)
KEGG pathway suz01100
